One subsystem of GCF_012271835.1 (pascalaldo/bigg_models_data), a genome-scale metabolic model of an organism or community that the file does not name: 4 reactions and 1 gene.
The model file names no subsystems; reactions are grouped by the subsystem or pathway that their identifiers have in BiGG, VMH, KEGG or MetaCyc, so a group may be only a fragment of its pathway.

reaction | equation | compartment | EC | gene rule | PMID
2 4 dienoyl CoA reductase | 2 trans 4 cis decadienoyl CoA + H+ + NADPH => Trans-Dec-2-enoyl-CoA + NADP+ | cytosol | - | CLOINNGCF_012271835_17190 | -
Fatty acid synthase  n C120 | Decanoate (n-C10:0) + 3 H+ + Malonyl CoA + 2 NADPH => CO2 + CoA + Dodecanoate (n-C12:0) + H2O + 2 NADP+ | cytosol | 2.3.1.85 | - | -
Fatty acid synthase  n C140 | Dodecanoate (n-C12:0) + 3 H+ + Malonyl CoA + 2 NADPH => CO2 + CoA + H2O + 2 NADP+ + Tetradecanoate (n-C14:0) | cytosol | 2.3.1.85 | - | -
Fatty acid oxidation (tetradecanoate) | ATP + 7 CoA + 6 FAD + 6 H2O + 6 NAD+ + Tetradecanoate (n-C14:0) => 7 Acetyl-CoA + AMP + 6 FADH2 + 6 H+ + 6 NADH + Diphosphate | cytosol | - | - | -

Subsystem: Fatty Acid Metabolism